One subsystem of SRR9220767.asm1 (Gibbons-Lab/2021_microbiome_course_data), a genome-scale metabolic model of an organism or community that the file does not name: 118 reactions and 50 genes.
The model file names no subsystems; reactions are grouped by the subsystem or pathway that their identifiers have in BiGG, VMH, KEGG or MetaCyc, so a group may be only a fragment of its pathway.

1. 2',3'-cyclic-nucleotide phosphodiesterase (UMP) (periplasm), EC 3.1.4.16
   2',3'-Cyclic UMP + H2O => 3 UMP + H+  (periplasm)
   Genes: k141_41_79

2. 3'-nucleotidase (UMP) (periplasm), EC 3.1.3.6
   3 UMP + H2O => Phosphate + Uridine  (periplasm)
   Genes: k141_41_79

3. 2',3'-cyclic-nucleotide phosphodiesterase (CMP) (periplasm), EC 3.1.4.16
   2',3'-Cyclic CMP + H2O => 3 CMP + H+  (periplasm)
   Genes: k141_41_79

4. 3'-nucleotidase (CMP) (periplasm), EC 3.1.3.6
   3 CMP + H2O => Cytidine + Phosphate  (periplasm)
   Genes: k141_41_79

5. 2',3'-cyclic-nucleotide phosphodiesterase (AMP) (periplasm), EC 3.1.4.16
   2',3'-Cyclic AMP + H2O => 3 AMP + H+  (periplasm)
   Genes: k141_41_79

6. 3'-nucleotidase (AMP) (periplasm), EC 3.1.3.6
   3 AMP + H2O => Adenosine + Phosphate  (periplasm)
   Genes: k141_41_79

7. 2',3'-cyclic-nucleotide phosphodiesterase (GMP) (periplasm), EC 3.1.4.16
   2',3'-Cyclic GMP + H2O => Guanosine 3 phosphate + H+  (periplasm)
   Genes: k141_41_79

8. 3'-nucleotidase (GMP) (periplasm), EC 3.1.3.6
   Guanosine 3 phosphate + H2O => Guanosine + Phosphate  (periplasm)
   Genes: k141_41_79

9. Adenylate kinase, EC 2.7.4.3
   AMP + ATP <=> 2 ADP  (cytosol)
   Genes: k141_20_105

10. Adentylate kinase (GTP), EC 2.7.4.10, 2.7.4.4
   AMP + GTP <=> ADP + GDP  (cytosol)
   Genes: k141_20_105 or k141_8_31

11. Adenylate cyclase, EC 4.6.1.1
   ATP => CAMP + Diphosphate  (cytosol)
   Genes: k141_5_10

12. 3',5'-cyclic-nucleotide phosphodiesterase, EC 3.1.4.17, 3.1.4.53
   CAMP + H2O => AMP + H+  (cytosol)
   Genes: k141_45_77

13. ADPribose diphosphatase, EC 3.6.1.13
   ADPribose + H2O => AMP + 2 H+ + Alpha-D-Ribose 5-phosphate  (cytosol)
   Genes: k141_51_7

14. Ap4A synthetase, EC 2.7.7
   2 ATP + H+ => P1,P4-Bis(5'-adenosyl) tetraphosphate + Diphosphate  (cytosol)
   Genes: k141_8_1

15. Ap4A hydrolase, EC 3.6.1.41
   P1,P4-Bis(5'-adenosyl) tetraphosphate + H2O => 2 ADP + 2 H+  (cytosol)

16. ATP amine hydrolysis (spontaneous), EC 3.5.4.17, 3.5.4.18
   ATP + H2O + H+ => ITP + Ammonium  (cytosol)
   Genes: none (spontaneous)

17. Adentylate kinase (ITP)
   AMP + ITP <=> ADP + IDP  (cytosol)
   Genes: k141_20_105

18. Nucleoside-triphosphatase (ITP), EC 3.6.1.5
   H2O + ITP => H+ + IDP + Phosphate  (cytosol)
   Genes: k141_8_23

19. Nucleoside triphosphate pyrophosphorylase (itp), EC 3.6.1.-, 3.6.1.8, 3.6.1.9
   H2O + ITP => H+ + IMP + Diphosphate  (cytosol)
   Genes: k141_15_23

20. Cytosine deaminase, EC 3.5.4.1
   Cytosine + H2O + H+ => Ammonium + Uracil  (cytosol)
   Genes: k141_25_97

21. Deoxyuridine phosphorylase, EC 2.4.2.1, 2.4.2.2, 2.4.2.3, 2.4.2.4
   Deoxyuridine + Phosphate <=> 2-Deoxy-D-ribose 1-phosphate + Uracil  (cytosol)
   Genes: k141_20_58 or k141_20_66 or k141_20_67

22. Purine-nucleoside phosphorylase (Deoxyadenosine), EC 2.4.2.1
   Deoxyadenosine + Phosphate <=> 2-Deoxy-D-ribose 1-phosphate + Adenine  (cytosol)
   Genes: k141_20_66 or k141_20_67

23. Purine-nucleoside phosphorylase (Deoxyguanosine), EC 2.4.2.1, 2.4.2.4
   Deoxyguanosine + Phosphate <=> 2-Deoxy-D-ribose 1-phosphate + Guanine  (cytosol)
   Genes: k141_20_66 or k141_20_67

24. Purine-nucleoside phosphorylase (Deoxyinosine), EC 2.4.2.1, 2.4.2.4
   Deoxyinosine + Phosphate <=> 2-Deoxy-D-ribose 1-phosphate + Hypoxanthine  (cytosol)
   Genes: k141_20_66 or k141_20_67

25. Thymidine phosphorylase, EC 2.4.2.2, 2.4.2.4
   Phosphate + Thymidine <=> 2-Deoxy-D-ribose 1-phosphate + Thymine  (cytosol)
   Genes: k141_20_58 or k141_20_66

26. Hypoxanthine phosphoribosyltransferase (Hypoxanthine), EC 2.4.2.8
   Hypoxanthine + 5-Phospho-alpha-D-ribose 1-diphosphate => IMP + Diphosphate  (cytosol)
   Genes: k141_45_26 or k141_8_5

27. Purine-nucleoside phosphorylase (Inosine), EC 2.4.2.1, 2.4.2.15
   Inosine + Phosphate <=> Hypoxanthine + Alpha-D-Ribose 1-phosphate  (cytosol)
   Genes: k141_20_66 or k141_20_67

28. Purine-nucleoside phosphorylase (Adenosine), EC 2.4.2.1
   Adenosine + Phosphate <=> Adenine + Alpha-D-Ribose 1-phosphate  (cytosol)
   Genes: k141_20_66 or k141_20_67 or k141_36_149

29. Adenine deaminase, EC 3.5.4.2
   Adenine + H2O + H+ => Hypoxanthine + Ammonium  (cytosol)
   Genes: k141_53_12

30. Adenine phosphoribosyltransferase, EC 2.4.2.7, 2.4.2.8
   Adenine + 5-Phospho-alpha-D-ribose 1-diphosphate => AMP + Diphosphate  (cytosol)
   Genes: k141_15_41 or k141_15_92 or k141_8_40 or k141_8_5

31. Purine-nucleoside phosphorylase (Guanosine), EC 2.4.2.1, 2.4.2.15
   Guanosine + Phosphate <=> Guanine + Alpha-D-Ribose 1-phosphate  (cytosol)
   Genes: k141_20_66 or k141_20_67

32. Guanine phosphoribosyltransferase, EC 2.4.2.22, 2.4.2.7, 2.4.2.8
   Guanine + 5-Phospho-alpha-D-ribose 1-diphosphate => GMP + Diphosphate  (cytosol)
   Genes: k141_15_41 or k141_45_26 or k141_8_40 or k141_8_5

33. Guanylate kinase (GMP:ATP), EC 2.7.4.8
   ATP + GMP <=> ADP + GDP  (cytosol)
   Genes: k141_15_149 or k141_8_31

34. 5'-nucleotidase (GMP), EC 3.1.3.5
   GMP + H2O => Guanosine + Phosphate  (cytosol)
   Genes: k141_41_79

35. Purine-nucleoside phosphorylase (Xanthosine), EC 2.4.2.-, 2.4.2.1
   Phosphate + Xanthosine <=> Alpha-D-Ribose 1-phosphate + Xanthine  (cytosol)
   Genes: k141_20_66 or k141_20_67

36. Pyrimidine-nucleoside phosphorylase (uracil), EC 2.4.2.2, 2.4.2.3
   Phosphate + Uridine <=> Alpha-D-Ribose 1-phosphate + Uracil  (cytosol)
   Genes: k141_20_58 or k141_20_67

37. Uracil phosphoribosyltransferase, EC 2.4.2.9
   5-Phospho-alpha-D-ribose 1-diphosphate + Uracil => Diphosphate + UMP  (cytosol)
   Genes: k141_15_83 or k141_41_155

38. 5'-nucleotidase (UMP), EC 3.1.3.5
   H2O + UMP => Phosphate + Uridine  (cytosol)
   Genes: k141_41_79

39. Uridine kinase  ATPUridine, EC 2.7.1.213, 2.7.1.48
   ATP + Uridine => ADP + H+ + UMP  (cytosol)
   Genes: k141_48_8

40. UMP kinase, EC 2.7.4.14, 2.7.4.22, 2.7.4.4
   ATP + UMP <=> ADP + UDP  (cytosol)
   Genes: k141_25_159 or k141_33_83 or (k141_25_159 and k141_33_83)

41. Uridine kinase (GTP:Uridine), EC 2.7.1.48
   GTP + Uridine => GDP + H+ + UMP  (cytosol)
   Genes: k141_48_8

42. Xanthine phosphoribosyltransferase, EC 2.4.2.22, 2.4.2.8
   5-Phospho-alpha-D-ribose 1-diphosphate + Xanthine => Diphosphate + Xanthosine 5'-phosphate  (cytosol)
   Genes: k141_45_26 or k141_46_26 or k141_8_5

43. 5'-nucleotidase (XMP), EC 3.1.3.5
   H2O + Xanthosine 5'-phosphate => Phosphate + Xanthosine  (cytosol)
   Genes: k141_41_79

44. Xanthosine hydrolase, EC 3.2.2.1
   H2O + Xanthosine => D-Ribose + Xanthine  (cytosol)
   Genes: k141_45_55

45. Cytidylate kinase (CMP), EC 2.7.4.14, 2.7.4.25
   ATP + CMP <=> ADP + CDP  (cytosol)
   Genes: k141_33_83

46. Nucleoside-diphosphate kinase (ATP:CDP), EC 2.7.4.6
   ATP + CDP <=> ADP + CTP  (cytosol)
   Genes: k141_20_105 or k141_30_68 or k141_41_74

47. Nucleoside-triphosphatase (CTP), EC 3.6.1.15, 3.6.1.5
   CTP + H2O => CDP + H+ + Phosphate  (cytosol)
   Genes: k141_15_23 or k141_8_23

48. Pyruvate kinase(4), EC 2.7.1.40
   CDP + H+ + Phosphoenolpyruvate => CTP + Pyruvate  (cytosol)
   Genes: k141_30_68

49. Ribonucleoside triphosphate reductase  CTP, EC 1.17.4.2
   CTP + Reduced thioredoxin => DCTP + H2O + Oxidized thioredoxin  (cytosol)
   Genes: k141_45_96 or k141_5_118 or (k141_5_118 and k141_5_119)

50. Nucleoside-diphosphate kinase (ATP:dCDP), EC 2.7.4.6
   ATP + DCDP <=> ADP + DCTP  (cytosol)
   Genes: k141_20_105 or k141_41_74

51. Ribonucleoside-triphosphate reductase (CTP) (flavodoxin)
   CTP + Flavodoxin (reduced) - obsolete => DCTP + Flavodoxin (oxidized) - obsolete + H2O  (cytosol)
   Genes: k141_5_118 or (k141_5_118 and k141_5_119)

52. Ribonucleoside-diphosphate reductase (CDP), EC 1.17.4.1
   CDP + Reduced thioredoxin => DCDP + H2O + Oxidized thioredoxin  (cytosol)
   Genes: k141_15_17 or k141_41_231 or k141_45_96 or (k141_41_231 and k141_41_232) or (k141_41_231 and k141_45_96)

53. Cytidylate kinase (dCMP), EC 2.7.4.13, 2.7.4.14, 2.7.4.25
   ATP + DCMP <=> ADP + DCDP  (cytosol)
   Genes: k141_33_83

54. Ribonucleoside-diphosphate reductase (CDP) (glutaredoxin)
   CDP + Glutaredoxin (reduced) => DCDP + Glutaredoxin (oxidized) + H2O  (cytosol)
   Genes: k141_41_231 or (k141_41_231 and k141_41_232)

55. Deoxyadenylate kinase, EC 2.7.4.11, 2.7.4.13, 2.7.4.3
   ATP + DAMP <=> ADP + DADP  (cytosol)
   Genes: k141_20_105

56. Nucleoside-diphosphate kinase (ATP:dADP), EC 2.7.4.6
   ATP + DADP <=> ADP + DATP  (cytosol)
   Genes: k141_20_105 or k141_41_74

57. DATP amine hydrolysis (spontaneous)
   DATP + H2O + H+ => DITP(4-) + Ammonium  (cytosol)
   Genes: none (spontaneous)

58. Nucleoside-triphosphatase (dITP)
   DITP(4-) + H2O => DIDP; 2'-deoxyinosine-5'-diphosphate(3-) + H+ + Phosphate  (cytosol)
   Genes: k141_15_23

59. Nucleoside triphosphate pyrophosphorylase (ditp), EC 3.6.1.-, 3.6.1.66
   DITP(4-) + H2O => DIMP C10H12N4O7P + H+ + Diphosphate  (cytosol)
   Genes: k141_15_23

60. 5'-nucleotidase (dIMP)
   DIMP C10H12N4O7P + H2O => Deoxyinosine + Phosphate  (cytosol)

61. GTP diphosphohydrolase, EC 3.6.1.5
   GTP + 2 H2O => GMP + 2 H+ + 2 Phosphate  (cytosol)
   Genes: k141_51_63

62. GTP amine hydrolysis (spontaneous)
   GTP + H2O + H+ => Ammonium + XTP  (cytosol)
   Genes: none (spontaneous)

63. Nucleoside triphosphate pyrophosphorylase (xtp), EC 3.6.1.-, 3.6.1.66
   H2O + XTP => H+ + Diphosphate + Xanthosine 5'-phosphate  (cytosol)
   Genes: k141_15_23

64. Guanylate cyclase, EC 4.6.1.1, 4.6.1.2
   GTP => 3',5'-Cyclic GMP + Diphosphate  (cytosol)
   Genes: k141_20_1

65. 3',5'-cyclic-nucleotide phosphodiesterase, EC 3.1.4.17, 3.1.4.35
   3',5'-Cyclic GMP + H2O => GMP + H+  (cytosol)
   Genes: k141_45_77

66. Nucleoside-diphosphate kinase (ATP:GDP), EC 2.7.4.6
   ATP + GDP <=> ADP + GTP  (cytosol)
   Genes: k141_20_105 or k141_30_68 or k141_41_74

67. Nucleoside-diphosphate kinase (ATP:UDP), EC 2.7.4.6
   ATP + UDP <=> ADP + UTP  (cytosol)
   Genes: k141_20_105 or k141_41_74

68. Nucleoside triphosphate pyrophosphorylase (utp), EC 3.6.1.8, 3.6.1.9
   H2O + UTP => H+ + Diphosphate + UMP  (cytosol)
   Genes: k141_12_10

69. Ribonucleoside triphosphate reductase  UTP, EC 1.17.4.2
   Reduced thioredoxin + UTP => DUTP + H2O + Oxidized thioredoxin  (cytosol)
   Genes: k141_45_96 or k141_5_118 or (k141_5_118 and k141_5_119)

70. DUTP diphosphatase, EC 3.6.1.-, 3.6.1.23, 3.6.1.9
   DUTP + H2O => DUMP + H+ + Diphosphate  (cytosol)
   Genes: k141_8_68

71. 5'-nucleotidase (dUMP), EC 3.1.3.5, 3.1.3.89
   DUMP + H2O => Deoxyuridine + Phosphate  (cytosol)
   Genes: k141_41_79

72. Deoxyuridine kinase (ATP:Deoxyuridine), EC 2.7.1.145, 2.7.1.21
   ATP + Deoxyuridine => ADP + DUMP + H+  (cytosol)
   Genes: k141_41_161

73. Thymidylate synthase, EC 2.1.1.45
   DUMP + 5,10-Methylenetetrahydrofolate => 7,8-Dihydrofolate + DTMP  (cytosol)
   Genes: k141_33_106

74. DTMP kinase, EC 2.7.4.12, 2.7.4.13, 2.7.4.9
   ATP + DTMP <=> ADP + DTDP  (cytosol)
   Genes: k141_45_141

75. Nucleoside-diphosphate kinase (ATP:dTDP), EC 2.7.4.6
   ATP + DTDP <=> ADP + DTTP  (cytosol)
   Genes: k141_20_105 or k141_41_74

76. Nucleoside triphosphate pyrophosphorylase (dttp), EC 3.6.1.19, 3.6.1.9
   DTTP + H2O => DTMP + H+ + Diphosphate  (cytosol)
   Genes: k141_12_10

77. 5'-nucleotidase (dTMP), EC 3.1.3.35, 3.1.3.5, 3.1.3.89
   DTMP + H2O => Phosphate + Thymidine  (cytosol)
   Genes: k141_41_79

78. Thymidine kinase (ATP:thymidine), EC 2.7.1.145, 2.7.1.21
   ATP + Thymidine => ADP + DTMP + H+  (cytosol)
   Genes: k141_41_161

79. Uridylate kinase (dUMP), EC 2.7.4.13, 2.7.4.4, 2.7.4.9
   ATP + DUMP <=> ADP + DUDP  (cytosol)
   Genes: k141_25_159 or k141_33_83 or k141_45_141

80. Nucleoside-diphosphate kinase (ATP:dUDP), EC 2.7.4.6
   ATP + DUDP <=> ADP + DUTP  (cytosol)
   Genes: k141_20_105 or k141_41_74

81. Ribonucleoside-triphosphate reductase (UTP) (flavodoxin)
   Flavodoxin (reduced) - obsolete + UTP => DUTP + Flavodoxin (oxidized) - obsolete + H2O  (cytosol)
   Genes: k141_5_118 or (k141_5_118 and k141_5_119)

82. Nicotinate-nucleotide adenylyltransferase, EC 2.7.7.1, 2.7.7.18
   ATP + H+ + Nicotinate D-ribonucleotide <=> Deamino-NAD+ + Diphosphate  (cytosol)
   Genes: k141_30_48

83. 5'-nucleotidase (IMP), EC 3.1.3.5, 3.1.3.99
   H2O + IMP => Inosine + Phosphate  (periplasm)
   Genes: k141_41_79

84. 5'-nucleotidase (dUMP), EC 3.1.3.5, 3.1.3.89
   DUMP + H2O => Deoxyuridine + Phosphate  (periplasm)
   Genes: k141_41_79

85. 5'-nucleotidase (UMP), EC 3.1.3.5
   H2O + UMP => Phosphate + Uridine  (periplasm)
   Genes: k141_41_79

86. 5'-nucleotidase (dCMP), EC 3.1.3.5, 3.1.3.89
   DCMP + H2O => Deoxycytidine + Phosphate  (cytosol)
   Genes: k141_41_79

87. Deoxycytidine deaminase, EC 3.5.4.5
   Deoxycytidine + H2O + H+ => Deoxyuridine + Ammonium  (cytosol)
   Genes: k141_20_60

88. 5'-nucleotidase (dCMP), EC 3.1.3.5, 3.1.3.89
   DCMP + H2O => Deoxycytidine + Phosphate  (periplasm)
   Genes: k141_41_79

89. 5'-nucleotidase (CMP), EC 3.1.3.5, 3.1.3.91
   CMP + H2O => Cytidine + Phosphate  (cytosol)
   Genes: k141_41_79

90. Cytidine deaminase, EC 3.5.4.5
   Cytidine + H2O + H+ => Ammonium + Uridine  (cytosol)
   Genes: k141_20_60

91. ATP:cytidine 5'-phosphotransferase, EC 2.7.1.213, 2.7.1.48
   ATP + Cytidine => ADP + CMP + H+  (cytosol)
   Genes: k141_48_8

92. Cytidine kinase (GTP), EC 2.7.1.213, 2.7.1.48
   Cytidine + GTP => CMP + GDP + H+  (cytosol)
   Genes: k141_48_8

93. 5'-nucleotidase (dTMP), EC 3.1.3.35, 3.1.3.5, 3.1.3.89
   DTMP + H2O => Phosphate + Thymidine  (periplasm)
   Genes: k141_41_79

94. 5'-nucleotidase (dAMP), EC 3.1.3.5, 3.1.3.89
   DAMP + H2O => Deoxyadenosine + Phosphate  (cytosol)
   Genes: k141_41_79

95. Deoxyadenosine deaminase, EC 3.5.4.4
   Deoxyadenosine + H2O + H+ => Deoxyinosine + Ammonium  (cytosol)
   Genes: k141_25_97

96. 5'-nucleotidase (dAMP), EC 3.1.3.5, 3.1.3.89
   DAMP + H2O => Deoxyadenosine + Phosphate  (periplasm)
   Genes: k141_41_79

97. 5'-nucleotidase (AMP), EC 3.1.3.5
   AMP + H2O => Adenosine + Phosphate  (cytosol)
   Genes: k141_41_79

98. Adenosine deaminase, EC 3.5.4.4
   Adenosine + H2O + H+ => Inosine + Ammonium  (cytosol)
   Genes: k141_25_97

99. Inosine hydrolase, EC 3.2.2.1, 3.2.2.2, 3.2.2.8
   H2O + Inosine => Hypoxanthine + D-Ribose  (cytosol)
   Genes: k141_45_55

100. Adenosine kinase, EC 2.7.1.20, 2.7.1.74
   Adenosine + ATP => ADP + AMP + H+  (cytosol)
   Genes: k141_20_105

101. Nucleoside-triphosphatase (GTP), EC 3.6.1.15, 3.6.1.5, 3.6.5.1, 3.6.5.2, 3.6.5.3, 3.6.5.4, 3.6.5.5, 3.6.5.6
   GTP + H2O => GDP + H+ + Phosphate  (cytosol)
   Genes: k141_15_162 or k141_20_73 or k141_45_166 or k141_8_23 or (k141_15_23 and k141_20_73 and k141_20_74)

102. Nucleoside triphosphate pyrophosphorylase (gtp), EC 3.6.1.-, 3.6.1.8, 3.6.1.9
   GTP + H2O => GMP + H+ + Diphosphate  (cytosol)
   Genes: k141_45_80

103. Pyruvate kinase(2), EC 2.7.1.40
   H+ + Phosphoenolpyruvate + UDP => Pyruvate + UTP  (cytosol)
   Genes: k141_30_68

104. Pyruvate kinase(3), EC 2.7.1.40
   GDP + H+ + Phosphoenolpyruvate => GTP + Pyruvate  (cytosol)
   Genes: k141_30_68

105. Ribonucleoside-diphosphate reductase (ADP), EC 1.17.4.1
   ADP + Reduced thioredoxin => DADP + H2O + Oxidized thioredoxin  (cytosol)
   Genes: k141_15_17 or k141_41_231 or k141_45_96 or (k141_15_17 and k141_41_232) or (k141_41_231 and k141_41_232) or (k141_41_231 and k141_45_96)

106. Ribonucleoside-diphosphate reductase (ADP) (glutaredoxin)
   ADP + Glutaredoxin (reduced) => DADP + Glutaredoxin (oxidized) + H2O  (cytosol)
   Genes: k141_41_231 or (k141_41_231 and k141_41_232)

107. Ribonucleoside-diphosphate reductase (GDP), EC 1.17.4.1
   GDP + Reduced thioredoxin => DGDP + H2O + Oxidized thioredoxin  (cytosol)
   Genes: k141_15_17 or k141_41_231 or k141_45_96 or (k141_41_231 and k141_41_232) or (k141_41_231 and k141_45_96)

108. Deoxyguanylate kinase (dGMP:ATP), EC 2.7.4.12, 2.7.4.13, 2.7.4.8
   ATP + DGMP <=> ADP + DGDP  (cytosol)
   Genes: k141_15_149 or k141_8_31

109. Nucleoside-diphosphate kinase (ATP:dGDP), EC 2.7.4.6
   ATP + DGDP <=> ADP + DGTP  (cytosol)
   Genes: k141_20_105 or k141_41_74

110. Nucleoside triphosphate pyrophosphorylase (dgtp), EC 3.6.1.-, 3.6.1.19, 3.6.1.9
   DGTP + H2O => DGMP + H+ + Diphosphate  (cytosol)
   Genes: k141_45_80

111. 5'-nucleotidase (dGMP), EC 3.1.3.5, 3.1.3.89
   DGMP + H2O => Deoxyguanosine + Phosphate  (cytosol)
   Genes: k141_41_79

112. Ribonucleoside-diphosphate reductase (GDP) (glutaredoxin)
   GDP + Glutaredoxin (reduced) => DGDP + Glutaredoxin (oxidized) + H2O  (cytosol)
   Genes: k141_41_231 or (k141_41_231 and k141_41_232)

113. Ribonucleoside-diphosphate reductase (UDP), EC 1.17.4.1
   Reduced thioredoxin + UDP => DUDP + H2O + Oxidized thioredoxin  (cytosol)
   Genes: k141_15_17 or k141_41_231 or k141_45_96 or (k141_15_17 and k141_41_232) or (k141_41_231 and k141_41_232) or (k141_41_231 and k141_45_96)

114. Ribonucleoside-diphosphate reductase (UDP) (glutaredoxin)
   Glutaredoxin (reduced) + UDP => DUDP + Glutaredoxin (oxidized) + H2O  (cytosol)
   Genes: k141_41_231 or (k141_41_231 and k141_41_232)

115. Ribonucleoside triphosphate reductase  ATP, EC 1.17.4.2
   ATP + Reduced thioredoxin => DATP + H2O + Oxidized thioredoxin  (cytosol)
   Genes: k141_45_96 or k141_5_118 or (k141_5_118 and k141_5_119)

116. Ribonucleoside-triphosphate reductase (ATP) (flavodoxin)
   ATP + Flavodoxin (reduced) - obsolete => DATP + Flavodoxin (oxidized) - obsolete + H2O  (cytosol)
   Genes: k141_5_118 or (k141_5_118 and k141_5_119)

117. Ribonucleoside triphosphate reductase  GTP, EC 1.17.4.2
   GTP + Reduced thioredoxin => DGTP + H2O + Oxidized thioredoxin  (cytosol)
   Genes: k141_45_96 or k141_5_118 or (k141_5_118 and k141_5_119)

118. Ribonucleoside-triphosphate reductase (GTP) (flavodoxin)
   Flavodoxin (reduced) - obsolete + GTP => DGTP + Flavodoxin (oxidized) - obsolete + H2O  (cytosol)
   Genes: k141_5_118 or (k141_5_118 and k141_5_119)

Genes: k141_41_79, k141_25_97, k141_53_12, k141_20_105, k141_8_31, k141_5_10, k141_51_7, k141_15_41, k141_15_92, k141_8_40, k141_8_5, k141_8_1, k141_20_60, k141_48_8, k141_33_83, k141_15_149, k141_45_141, k141_41_161, k141_20_58, k141_20_66, k141_20_67, k141_8_68, k141_51_63, k141_20_1, k141_45_26, k141_45_55, k141_30_68, k141_41_74, k141_30_48, k141_8_23, k141_15_23, k141_15_162, k141_20_73, k141_45_166, k141_20_74, k141_45_80, k141_12_10, k141_45_77, k141_36_149, k141_15_17, k141_41_231, k141_45_96, k141_41_232, k141_5_118, k141_5_119, k141_33_106, k141_25_159, k141_15_83, k141_41_155, k141_46_26

Subsystem: Nucleotide Salvage Pathway